Aminobenzoate degradation in Bacteroides uniformis dnLKV2
Subsystem of AGORA2 Bacteroides uniformis dnLKV2, a genome-scale metabolic model of Bacteroides uniformis dnLKV2, version 2.01. It holds 3 reactions and 11 genes.

reaction | equation | compartment | EC | gene rule | PMID
4 hydroxybenzoate carboxy lyase phenol forming | 4-hydroxybenzoate + H+ <=> CO2 + Phenol | cytosol | - | QWU49_RS07665 or C801_RS16915 | -
4-Nitrophenyl phosphate phosphohydrolase | 4-nitrophenyl phosphate(2-) + H2O => H+ + phosphate + 4-Hydroxynitrobenzene, p-Nitrophenol | cytosol | 3.1.3.1, 3.1.3.2, 3.1.3.41 | C801_RS08760 or WP_035457760.1 or WP_016272502.1 or C801_RS02415 or WP_005834226.1 or C801_RS04330 or QWU49_RS02780 or C801_RS07230 | -
Dihydrophloroglucinol hydrolase | Dihydrophloroglucinol + H2O <=> 3-Hydroxy-5-oxohexanoate + H+ | cytosol | - | C801_RS12975 | -